reduced_model_S27 (LewisLabUCSD/iCHO3K): genome-scale metabolic model of an organism or community that the file does not name
File reduced_model_S27.mat in the GitHub repository LewisLabUCSD/iCHO3K.

The model has 5117 reactions, 3491 metabolites and 2390 genes. Metabolites by compartment: cytosol 1207, mitochondrion 709, endoplasmic reticulum 400, extracellular space 384, peroxisome 351, lysosome 226, Golgi apparatus 146, nucleus 67, mitochondrial intermembrane space 1.

Subsystems (reactions, genes):
- FATTY ACID METABOLISM: 1300, 131
- TRANSPORT, EXTRACELLULAR: 897, 184
- TRANSPORT, MITOCHONDRIAL: 325, 73
- EXTRACELLULAR EXCHANGE: 221, 0
- CHOLESTEROL METABOLISM: 183, 34
- NUCLEOTIDE METABOLISM: 174, 137
- UNASSIGNED: 113, 555
- EXCHANGE/DEMAND/SINK: 99, 38
- TRANSPORT, ENDOPLASMIC RETICULAR: 93, 39
- BILE ACID SYNTHESIS: 81, 49
- KERATAN SULFATE METABOLISM: 75, 12
- GLYCEROPHOSPHOLIPID METABOLISM: 70, 107
- TRANSPORT, LYSOSOMAL: 69, 14
- SPHINGOLIPID METABOLISM: 61, 106
- TRANSPORT, PEROXISOMAL: 59, 25
- TRANSPORT, GOLGI APPARATUS: 49, 39
- FOLATE METABOLISM: 48, 12
- EICOSANOID METABOLISM: 47, 45
- GLYCOSPHINGOLIPID METABOLISM: 45, 61
- CHONDROITIN SULFATE DEGRADATION: 44, 13
- TRYPTOPHAN METABOLISM: 41, 52
- TRANSPORT, NUCLEAR: 39, 3
- GLYCOLYSIS/GLUCONEOGENESIS: 38, 83
- CHONDROITIN SYNTHESIS: 35, 34
- INOSITOL PHOSPHATE METABOLISM: 35, 93
- TYROSINE METABOLISM: 34, 36
- PYRIMIDINE METABOLISM: 33, 33
- PENTOSE PHOSPHATE PATHWAY: 32, 30
- PURINE METABOLISM: 32, 33
- UREA CYCLE: 31, 33
- N-GLYCAN METABOLISM: 29, 29
- NAD METABOLISM: 29, 47
- VALINE, LEUCINE, AND ISOLEUCINE METABOLISM: 29, 39
- ARGININE AND PROLINE METABOLISM: 28, 30
- STEROID METABOLISM: 28, 30
- HEPARAN SULFATE DEGRADATION: 27, 8
- AMINOSUGAR METABOLISM: 25, 26
- KERATAN SULFATE SYNTHESIS: 22, 22
- PHOSPHATIDYLINOSITOL PHOSPHATE METABOLISM: 22, 24
- O-GLYCAN SYNTHESIS: 21, 55
- PYRUVATE METABOLISM: 21, 32
- LYSINE METABOLISM: 20, 48
- GLYCINE, SERINE, ALANINE AND THREONINE METABOLISM: 19, 23
- METHIONINE AND CYSTEINE METABOLISM: 19, 24
- CITRIC ACID CYCLE: 19, 27
- UBIQUINONE AND OTHER TERPENOID-QUINONE SYNTHESIS: 19, 7
- COA METABOLISM: 19, 13
- ANDROGEN AND ESTROGEN SYNTHESIS AND METABOLISM: 19, 33
- FRUCTOSE AND MANNOSE METABOLISM: 16, 19
- TETRAHYDROBIOPTERIN METABOLISM: 15, 7
- PORPHYRIN METABOLISM: 13, 14
- GLUTATHIONE METABOLISM: 12, 15
- GLYOXYLATE AND DICARBOXYLATE METABOLISM: 12, 30
- PHENYLALANINE METABOLISM: 12, 35
- ARACHIDONIC ACID METABOLISM: 11, 16
- VITAMIN A METABOLISM: 10, 23
- GALACTOSE METABOLISM: 10, 17
- ALANINE AND ASPARTATE METABOLISM: 9, 9
- BETA-ALANINE METABOLISM: 9, 23
- GLUTAMATE METABOLISM: 9, 13
- BLOOD GROUP SYNTHESIS: 9, 12
- GLYCEROLIPID METABOLISM: 9, 20
- CYTOCHROME METABOLISM: 9, 21
- VITAMIN B6 METABOLISM: 8, 5
- PROPANOATE METABOLISM: 8, 13
- INTRACELLULAR DEMAND: 8, 0
- HISTIDINE METABOLISM: 7, 16
- STARCH AND SUCROSE METABOLISM: 7, 8
- BIOMASS: 6, 97
- GLYCOSYLPHOSPHATIDYLINOSITOL-ANCHOR BIOSYNTHESIS: 6, 6
- C5-BRANCHED DIBASIC ACID METABOLISM: 6, 4
- ROS DETOXIFICATION: 6, 3
- SQUALENE AND CHOLESTEROL SYNTHESIS: 5, 6
- PROTEIN ASSEMBLY: 5, 18
- THIAMINE METABOLISM: 5, 2
- BUTANOATE METABOLISM: 5, 10
- HYALURONAN METABOLISM: 5, 9
- OXIDATIVE PHOSPHORYLATION: 4, 43
- TAURINE AND HYPOTAURINE METABOLISM: 4, 5
- SELENOAMINO ACID METABOLISM: 4, 3
- INTRACELLULAR SOURCE/SINK: 4, 0
- PROTEIN MODIFICATION: 3, 199
- NUCLEOTIDE SALVAGE PATHWAY: 3, 2
- R GROUP SYNTHESIS: 3, 0
- D-ALANINE METABOLISM: 3, 3
- PROTEIN DEGRADATION: 3, 1
- GLYCAN AND GLYCOSAMINOGLYCAN METABOLISM: 2, 4
- VITAMIN B2 METABOLISM: 2, 2
- ASCORBATE AND ALDARATE METABOLISM: 2, 3
- VITAMIN D METABOLISM: 2, 3
- CARNITINE SHUTTLE: 2, 1
- METHIONINE METABOLISM: 1, 3
- PENTOSE AND GLUCURONATE INTERCONVERSIONS: 1, 2
- LIMONENE AND PINENE DEGRADATION: 1, 4
- AMINO ACID DERIVATIVE: 1, 3
- CYSTEINE METABOLISM: 1, 1
- FATTY ACID OXIDATION: 1, 3

Biomass reaction biomass function of CHO non-producing cell line: 29.8303 atp c10h12n5o13p3 [cytosol] + 29.8303 h2o [cytosol] + 0.0954 DNA [nucleus] + 0.025686 glycogen, structure 2 (glycogenin-1,6-{7[1,4-glc], 4[1,4-glc]}) [cytosol] + 4.8676 Biomass Protein [cytosol] + rna (biomass) [cytosol] + 0.195325 Biomass Lipids [cytosol] => 29.8303 proton [cytosol] + 29.8303 phosphate [cytosol] + 29.8303 adp c10h12n5o10p2 [cytosol]